De Novo Triacylglycerol Biosynthesis TG(21:0/20:0/i-24:0) (SMP0035466, PW036368)

Organism: Homo sapiens
Category: Metabolic

Reactions and transport:
1. NADH + Dihydroxyacetone phosphate + Hydrogen Ion => NAD + Glycerol 3-phosphate; catalyst: Glycerol-3-phosphate dehydrogenase [NAD(+)], cytoplasmic (GPD1)
2. Heneicosanoyl-CoA + Glycerol 3-phosphate => Coenzyme A + LPA(21:0/0:0); catalyst: Glycerol-3-phosphate acyltransferase 1, mitochondrial (GPAM)
3. Eicosanoyl-CoA + LPA(21:0/0:0) => Coenzyme A + PA(21:0/20:0); catalyst: 1-acyl-sn-glycerol-3-phosphate acyltransferase alpha (AGPAT1)
4. Water + PA(21:0/20:0) => DG(21:0/20:0/0:0) + Phosphate; catalyst: Phosphatidate phosphatase LPIN1 (LPIN1)
5. Isotetracosanoyl-CoA + DG(21:0/20:0/0:0) => Coenzyme A + TG(21:0/20:0/i-24:0); catalyst: Diacylglycerol O-acyltransferase 1 (DGAT1)

Linked pathways:
Glycolysis via Dihydroxyacetone phosphate

Proteins:
Glycerol-3-phosphate acyltransferase 1, mitochondrial (GPAM, Q9HCL2); Glycerol-3-phosphate dehydrogenase [NAD(+)], cytoplasmic (GPD1, P21695); 1-acyl-sn-glycerol-3-phosphate acyltransferase alpha (AGPAT1, Q99943); Diacylglycerol O-acyltransferase 1 (DGAT1, O75907); Phosphatidate phosphatase LPIN1 (LPIN1, Q14693)

Metabolites:
Coenzyme A; DG(21:0/20:0/0:0); Dihydroxyacetone phosphate; Eicosanoyl-CoA; Glycerol 3-phosphate; Heneicosanoyl-CoA; Hydrogen Ion; Isotetracosanoyl-CoA; LPA(21:0/0:0); NAD; NADH; PA(21:0/20:0); Phosphate; TG(21:0/20:0/i-24:0); Water

Summary:
A triglyceride (TG, triacylglycerol, TAG, or triacylglyceride) is an ester derived from glycerol and three fatty acids. Triglycerides are the main constituents of body fat in humans and other animals, as well as vegetable fat. They are also present in the blood to enable the bidirectional transference of adipose fat and blood glucose from the liver, and are a major component of human skin oils. (Wikipedia) De novo biosynthesis of triglycerides is also known as the phosphatidic acid pathway, and it is mainly associated with the liver and adipose tissue. All membrane-localized enzymes are coloured dark green in the image. First, dihydroxyacetone phosphate (or glycerone phosphate) from glycolysis is used by the cytosolic enzyme glycerol-3-phosphate dehydrogenase [NAD(+)] to synthesize sn-glycerol 3-phosphate. Second, the mitochondrial outer membrane enzyme glycerol-3-phosphate acyltransferase esterifies an acyl-group to the sn-1 position of sn-glycerol 3-phosphate to form 1-acyl-sn-glycerol 3-phosphate (lysophosphatidic acid or LPA). The next three steps are localized to the endoplasmic reticulum membrane. The enzyme 1-acyl-sn-glycerol-3-phosphate acyltransferase converts LPA into phosphatidic acid (1,2-diacyl-sn-glycerol 3-phosphate) by esterifying an acyl-group to the sn-2 position of the glycerol backbone. Next, magnesium-dependent phosphatidate phosphatase catalyzes the conversion of phosphatidic acid into diacylglycerol. Last, the enzyme diacylglycerol O-acyltransferase synthesizes triacylglycerol from diacylglycerol and a fatty acyl-CoA.

References:
PMID 18238778, PMID 21873652, PMID 16214399, PMID 8944226, PMID 24549054, PMID 7772607, PMID 14702039, PMID 17974005